Cardiolipin Biosynthesis CL(12:0/i-16:0/18:0/a-25:0) (SMP0268573)

Organism: Mus musculus
Category: Metabolite Pathway / Metabolic

Description
Cardiolipin (CL) is an important component of the inner mitochondrial membrane where it constitutes about 20% of the total lipid composition. It is essential for the optimal function of numerous enzymes that are involved in mitochondrial energy metabolism (Wikipedia). Cardiolipin biosynthesis occurs mainly in the mitochondria, but there also exists an alternative synthesis route for CDP-diacylglycerol that takes place in the endoplasmic reticulum. This second route may supplement this pathway. All membrane-localized enzymes are coloured dark green in the image. First, dihydroxyacetone phosphate (or glycerone phosphate) from glycolysis is used by the cytosolic enzyme glycerol-3-phosphate dehydrogenase [NAD(+)] to synthesize sn-glycerol 3-phosphate. Second, the mitochondrial outer membrane enzyme glycerol-3-phosphate acyltransferase esterifies an acyl-group to the sn-1 position of sn-glycerol 3-phosphate to form 1-acyl-sn-glycerol 3-phosphate (lysophosphatidic acid or LPA). Third, the enzyme 1-acyl-sn-glycerol-3-phosphate acyltransferase converts LPA into phosphatidic acid (PA or 1,2-diacyl-sn-glycerol 3-phosphate) by esterifying an acyl-group to the sn-2 position of the glycerol backbone. PA is then transferred to the inner mitochondrial membrane to continue cardiolipin synthesis. Fourth, magnesium-dependent phosphatidate cytidylyltransferase catalyzes the conversion of PA into CDP-diacylglycerol. Fifth, CDP-diacylglycerol--glycerol-3-phosphate 3-phosphatidyltransferase synthesizes phosphatidylglycerophosphate (PGP). Sixth, phosphatidylglycerophosphatase and protein-tyrosine phosphatase dephosphorylates PGP to form phosphatidylglycerol (PG). Last, cardiolipin synthase catalyzes the synthesis of cardiolipin by transferring a phosphatidyl group from a second CDP-diacylglycerol to PG. It requires a divalent metal cation cofactor.

References
PMID 3027100, PMID 3755721, PMID 3015943, PMID 1721057, PMID 16682971, PMID 16141072